Path2Models BMID000000140905: Reactions with no subsystem (part 8 of 13)
Organism: Homo sapiens
1490 reactions and 2718 genes.

910. MNXR61742_i, EC 3.4.11.15, 3.4.11.20, 3.4.11.21, 3.4.11.3, 3.4.11.6, 3.4.18.1, 3.4.21.-, 3.4.21.1, 3.4.21.10, 3.4.21.100, 3.4.21.102, 3.4.21.103, 3.4.21.106, 3.4.21.107, 3.4.21.108, 3.4.21.109, 3.4.21.112, 3.4.21.117, 3.4.21.118, 3.4.21.12, 3.4.21.19, 3.4.21.2, 3.4.21.20, 3.4.21.25, 3.4.21.26, 3.4.21.3, 3.4.21.34, 3.4.21.35, 3.4.21.36, 3.4.21.37, 3.4.21.39, 3.4.21.4, 3.4.21.48, 3.4.21.49, 3.4.21.50, 3.4.21.53, 3.4.21.57, 3.4.21.59, 3.4.21.61, 3.4.21.62, 3.4.21.63, 3.4.21.64, 3.4.21.65, 3.4.21.66, 3.4.21.67, 3.4.21.70, 3.4.21.71, 3.4.21.76, 3.4.21.78, 3.4.21.79, 3.4.21.80, 3.4.21.81, 3.4.21.82, 3.4.21.90, 3.4.21.91, 3.4.21.92, 3.4.21.93, 3.4.21.94, 3.4.21.96, 3.4.21.97, 3.4.21.99, 3.4.22.1, 3.4.22.10, 3.4.22.15, 3.4.22.16, 3.4.22.2, 3.4.22.25, 3.4.22.27, 3.4.22.3, 3.4.22.30, 3.4.22.31, 3.4.22.32, 3.4.22.33, 3.4.22.34, 3.4.22.35, 3.4.22.37, 3.4.22.38, 3.4.22.39, 3.4.22.41, 3.4.22.42, 3.4.22.43, 3.4.22.44, 3.4.22.46, 3.4.22.47, 3.4.22.48, 3.4.22.50, 3.4.22.51, 3.4.22.52, 3.4.22.6, 3.4.22.67, 3.4.22.7, 3.4.22.8, 3.4.23.1, 3.4.23.12, 3.4.23.16, 3.4.23.18, 3.4.23.19, 3.4.23.2, 3.4.23.20, 3.4.23.21, 3.4.23.22, 3.4.23.23, 3.4.23.24, 3.4.23.25, 3.4.23.26, 3.4.23.28, 3.4.23.29, 3.4.23.3, 3.4.23.30, 3.4.23.31, 3.4.23.32, 3.4.23.34, 3.4.23.40, 3.4.23.41, 3.4.23.42, 3.4.23.44, 3.4.23.47, 3.4.23.49, 3.4.23.5, 3.4.24.1, 3.4.24.11, 3.4.24.12, 3.4.24.15, 3.4.24.17, 3.4.24.18, 3.4.24.20, 3.4.24.21, 3.4.24.22, 3.4.24.23, 3.4.24.24, 3.4.24.25, 3.4.24.26, 3.4.24.27, 3.4.24.28, 3.4.24.29, 3.4.24.30, 3.4.24.31, 3.4.24.33, 3.4.24.34, 3.4.24.35, 3.4.24.36, 3.4.24.37, 3.4.24.38, 3.4.24.39, 3.4.24.40, 3.4.24.41, 3.4.24.42, 3.4.24.43, 3.4.24.44, 3.4.24.45, 3.4.24.46, 3.4.24.47, 3.4.24.48, 3.4.24.49, 3.4.24.50, 3.4.24.51, 3.4.24.52, 3.4.24.53, 3.4.24.54, 3.4.24.6, 3.4.24.60, 3.4.24.61, 3.4.24.62, 3.4.24.63, 3.4.24.65, 3.4.24.66, 3.4.24.67, 3.4.24.69, 3.4.24.72, 3.4.24.73, 3.4.24.74, 3.4.24.78, 3.4.24.81, 3.4.24.83, 3.4.24.85, 3.4.25.1, 5.3.4.1
   protein polypeptide chain ⇌ a peptide  (intracellular)
   Genes: MetaCyc_HS02119_MONOMER or MetaCyc_HS16871_MONOMER or MetaCyc_ENSG00000100450_MONOMER or MetaCyc_HS02090_MONOMER or MetaCyc_HS06634_MONOMER or MetaCyc_HS07609_MONOMER or MetaCyc_HS15730_MONOMER or MetaCyc_HS09851_MONOMER or MetaCyc_HS06941_MONOMER or MetaCyc_HS03802_MONOMER or MetaCyc_HS05942_MONOMER or MetaCyc_HS04183_MONOMER or MetaCyc_HS04957_MONOMER or MetaCyc_HS09870_MONOMER or MetaCyc_HS10473_MONOMER or MetaCyc_HS10762_MONOMER or MetaCyc_HS00842_MONOMER or MetaCyc_HS06845_MONOMER or MetaCyc_HS07121_MONOMER or MetaCyc_HS08062_MONOMER or MetaCyc_HS09404_MONOMER or MetaCyc_HS09499_MONOMER or MetaCyc_HS02458_MONOMER or MetaCyc_HS17580_MONOMER or MetaCyc_HS10433_MONOMER or MetaCyc_HS05704_MONOMER or MetaCyc_HS06943_MONOMER or MetaCyc_HS04704_MONOMER or MetaCyc_HS01492_MONOMER or MetaCyc_HS02205_MONOMER or MetaCyc_HS07772_MONOMER or MetaCyc_HS07044_MONOMER or MetaCyc_HS07268_MONOMER or MetaCyc_HS03303_MONOMER or MetaCyc_ENSG00000052344_MONOMER or MetaCyc_ENSG00000087128_MONOMER or MetaCyc_ENSG00000127241_MONOMER or MetaCyc_ENSG00000166033_MONOMER or MetaCyc_ENSG00000167755_MONOMER or MetaCyc_ENSG00000169495_MONOMER or MetaCyc_ENSG00000170801_MONOMER or MetaCyc_ENSG00000173487_MONOMER or MetaCyc_G66_33945_MONOMER or MetaCyc_HS03870_MONOMER or MetaCyc_HS06963_MONOMER or MetaCyc_HS07996_MONOMER or MetaCyc_HS11406_MONOMER or MetaCyc_HS04911_MONOMER or MetaCyc_HS04191_MONOMER or MetaCyc_HS01565_MONOMER or MetaCyc_MONOMER_15872 or MetaCyc_HS01750_MONOMER or MetaCyc_ENSG00000124818_MONOMER or MetaCyc_HS05279_MONOMER or MetaCyc_HS08491_MONOMER or MetaCyc_HS00359_MONOMER or MetaCyc_HS16019_MONOMER or MetaCyc_HS13989_MONOMER or MetaCyc_ENSG00000110811_MONOMER or MetaCyc_ENSG00000134551_MONOMER or MetaCyc_ENSG00000141434_MONOMER or MetaCyc_ENSG00000112818_MONOMER or MetaCyc_HS10930_MONOMER or MetaCyc_HS06777_MONOMER or MetaCyc_HS08679_MONOMER or MetaCyc_HS09067_MONOMER or MetaCyc_HS03682_MONOMER or MetaCyc_HS06371_MONOMER or MetaCyc_HS01837_MONOMER or MetaCyc_HS10475_MONOMER or MetaCyc_HS09434_MONOMER or MetaCyc_HS05755_MONOMER or MetaCyc_HS08791_MONOMER or MetaCyc_HS09622_MONOMER or MetaCyc_HS09620_MONOMER or MetaCyc_HS01293_MONOMER or MetaCyc_HS02175_MONOMER or MetaCyc_HS15954_MONOMER or MetaCyc_HS00287_MONOMER or MetaCyc_HS10703_MONOMER or MetaCyc_ENSG00000100764_MONOMER or MetaCyc_ENSG00000161057_MONOMER or MetaCyc_G66_33596_MONOMER or MetaCyc_HS09302_MONOMER or MetaCyc_HS03089_MONOMER or MetaCyc_HS02444_MONOMER or MetaCyc_HS02101_MONOMER or MetaCyc_HS01562_MONOMER or MetaCyc_HS06245_MONOMER or MetaCyc_HS02926_MONOMER or MetaCyc_HS09748_MONOMER or MetaCyc_HS03512_MONOMER or MetaCyc_HS00227_MONOMER or MetaCyc_HS02209_MONOMER or MetaCyc_HS16445_MONOMER or MetaCyc_HS07991_MONOMER or MetaCyc_HS06927_MONOMER or MetaCyc_HS03083_MONOMER or MetaCyc_HS00553_MONOMER or MetaCyc_HS02145_MONOMER or MetaCyc_HS13303_MONOMER or MetaCyc_HS02161_MONOMER or MetaCyc_HS02111_MONOMER or MetaCyc_HS17573_MONOMER or MetaCyc_HS05243_MONOMER or MetaCyc_HS04992_MONOMER or MetaCyc_HS06984_MONOMER or MetaCyc_HS08395_MONOMER or MetaCyc_HS02801_MONOMER or MetaCyc_HS11046_MONOMER or MetaCyc_HS01847_MONOMER or MetaCyc_HS02534_MONOMER or MetaCyc_ENSG00000137845_MONOMER or MetaCyc_G66_33962_MONOMER or MetaCyc_HS09125_MONOMER or MetaCyc_HS03921_MONOMER or MetaCyc_HS00006_MONOMER or MetaCyc_HS06887_MONOMER or MetaCyc_HS02428_MONOMER or MetaCyc_ENSG00000012174_MONOMER or MetaCyc_HS10548_MONOMER or MetaCyc_HS11540_MONOMER or MetaCyc_HS02039_MONOMER or MetaCyc_HS07652_MONOMER or MetaCyc_HS10866_MONOMER or MetaCyc_HS06256_MONOMER or MetaCyc_HS02088_MONOMER

911. MNXR61747_i, EC 3.4.11.5
   L-proline + a peptide ⇌ a L-prolyl peptide + H2O  (intracellular)
   Genes: MetaCyc_HS16957_MONOMER or MetaCyc_HS00080_MONOMER

912. MNXR61764_i, EC 3.4.17.10, 3.4.17.2, 3.4.17.20, 3.4.17.22
   H2O + a peptide ⇌ a basic amino acid + a peptide  (intracellular)
   Genes: MetaCyc_1370_MONOMER or MetaCyc_HS04285_MONOMER or MetaCyc_HS01364_MONOMER or MetaCyc_HS03128_MONOMER or MetaCyc_HS03231_MONOMER or MetaCyc_HS09181_MONOMER or MetaCyc_HS07870_MONOMER

913. MNXR62013_i, EC 3.4.17.3
   H2O + an amino acid within a protein ⇌ a basic amino acid + a peptide  (intracellular)
   Genes: MetaCyc_HS01364_MONOMER or MetaCyc_ENSG00000178772_MONOMER or MetaCyc_ENSG00000120054_MONOMER or MetaCyc_1370_MONOMER

914. MNXR61760_i, EC 3.4.16.6
   H2O + protein polypeptide chain ⇌ a basic amino acid + protein polypeptide chain  (intracellular)
   Genes: MetaCyc_HS03128_MONOMER

915. ATP:protein phosphotransferase, EC 2.7.1.13, 2.7.11.1, 2.7.11.10, 2.7.11.11, 2.7.11.12, 2.7.11.13, 2.7.11.17, 2.7.11.21, 2.7.11.22, 2.7.11.24, 2.7.11.25, 2.7.11.30, 2.7.11.8, 2.7.11.9, 2.7.12.1, 2.7.12.2
   ATP + protein polypeptide chain ⇌ a phosphoprotein + ADP  (intracellular)
   Genes: MetaCyc_HS16892_MONOMER or MetaCyc_HS09176_MONOMER or MetaCyc_HS06968_MONOMER or MetaCyc_HS01051_MONOMER or MetaCyc_ENSG00000118004_MONOMER or MetaCyc_HS00232_MONOMER or MetaCyc_HS11371_MONOMER or MetaCyc_HS11052_MONOMER or MetaCyc_HS08219_MONOMER or MetaCyc_HS07063_MONOMER or MetaCyc_HS05726_MONOMER or MetaCyc_HS05086_MONOMER or MetaCyc_HS03660_MONOMER or MetaCyc_HS03614_MONOMER or MetaCyc_HS02972_MONOMER or MetaCyc_HS02690_MONOMER or MetaCyc_HS01008_MONOMER or MetaCyc_HS00275_MONOMER or MetaCyc_HS13357_MONOMER or MetaCyc_HS11976_MONOMER or MetaCyc_HS15121_MONOMER or MetaCyc_HS14934_MONOMER or MetaCyc_HS03356_MONOMER or MetaCyc_HS00722_MONOMER or MetaCyc_HS07828_MONOMER or MetaCyc_HS07546_MONOMER or MetaCyc_HS07247_MONOMER or MetaCyc_HS05815_MONOMER or MetaCyc_HS01013_MONOMER or MetaCyc_HS00231_MONOMER or MetaCyc_HS00108_MONOMER or MetaCyc_HS01788_MONOMER or MetaCyc_HS11573_MONOMER or MetaCyc_HS03507_MONOMER or MetaCyc_HS01556_MONOMER or MetaCyc_HS08149_MONOMER or MetaCyc_HS03221_MONOMER or MetaCyc_HS09407_MONOMER or MetaCyc_HS06857_MONOMER or MetaCyc_HS03015_MONOMER or MetaCyc_HS02421_MONOMER or MetaCyc_HS01956_MONOMER or MetaCyc_HS01100_MONOMER or MetaCyc_HS00975_MONOMER or MetaCyc_HS00637_MONOMER or MetaCyc_G66_32301_MONOMER or MetaCyc_HS03522_MONOMER or MetaCyc_HS02369_MONOMER or MetaCyc_HS02097_MONOMER or MetaCyc_HS00230_MONOMER or MetaCyc_HS00199_MONOMER or MetaCyc_HS00857_MONOMER or MetaCyc_HS00734_MONOMER or MetaCyc_HS00718_MONOMER or MetaCyc_HS09531_MONOMER or MetaCyc_HS08120_MONOMER or MetaCyc_HS08031_MONOMER or MetaCyc_HS06499_MONOMER or MetaCyc_HS04111_MONOMER or MetaCyc_HS03473_MONOMER or MetaCyc_HS01371_MONOMER or MetaCyc_HS04653_MONOMER or MetaCyc_HS06007_MONOMER or MetaCyc_HS02463_MONOMER or MetaCyc_HS11080_MONOMER or MetaCyc_HS16669_MONOMER or MetaCyc_HS16431_MONOMER or MetaCyc_HS10760_MONOMER or MetaCyc_HS10308_MONOMER or MetaCyc_HS10099_MONOMER or MetaCyc_HS15274_MONOMER or MetaCyc_HS09152_MONOMER or MetaCyc_HS14227_MONOMER or MetaCyc_HS07481_MONOMER or MetaCyc_HS07479_MONOMER or MetaCyc_HS06213_MONOMER or MetaCyc_HS05811_MONOMER or MetaCyc_HS05713_MONOMER or MetaCyc_HS05274_MONOMER or MetaCyc_HS04623_MONOMER or MetaCyc_HS03113_MONOMER or MetaCyc_HS02812_MONOMER or MetaCyc_ENSG00000111968_MONOMER or MetaCyc_HS00181_MONOMER or MetaCyc_HS00834_MONOMER or MetaCyc_HS02707_MONOMER or MetaCyc_HS06530_MONOMER or MetaCyc_HS07267_MONOMER or MetaCyc_HS08502_MONOMER or MetaCyc_HS09461_MONOMER or MetaCyc_G66_30733_MONOMER or MetaCyc_G66_31485_MONOMER or MetaCyc_G66_31942_MONOMER or MetaCyc_G66_32582_MONOMER or MetaCyc_G66_32707_MONOMER or MetaCyc_G66_32912_MONOMER or MetaCyc_HS03788_MONOMER or MetaCyc_HS11064_MONOMER or MetaCyc_HS10486_MONOMER or MetaCyc_HS08910_MONOMER or MetaCyc_HS11966_MONOMER or MetaCyc_HS02132_MONOMER or MetaCyc_HS11983_MONOMER or MetaCyc_HS04329_MONOMER or MetaCyc_HS04476_MONOMER or MetaCyc_HS09933_MONOMER or MetaCyc_HS00020_MONOMER or MetaCyc_HS03880_MONOMER or MetaCyc_HS01439_MONOMER or MetaCyc_HS07488_MONOMER or MetaCyc_HS11918_MONOMER or MetaCyc_HS11615_MONOMER or MetaCyc_HS11487_MONOMER or MetaCyc_HS17093_MONOMER or MetaCyc_HS11248_MONOMER or MetaCyc_HS11191_MONOMER or MetaCyc_HS16857_MONOMER or MetaCyc_HS11136_MONOMER or MetaCyc_HS10964_MONOMER or MetaCyc_HS10870_MONOMER or MetaCyc_HS10595_MONOMER or MetaCyc_HS10447_MONOMER or MetaCyc_HS15938_MONOMER or MetaCyc_HS10083_MONOMER or MetaCyc_HS10074_MONOMER or MetaCyc_HS10059_MONOMER or MetaCyc_HS09969_MONOMER or MetaCyc_HS09925_MONOMER or MetaCyc_HS09689_MONOMER or MetaCyc_HS15628_MONOMER or MetaCyc_HS09602_MONOMER or MetaCyc_HS09479_MONOMER or MetaCyc_HS09377_MONOMER or MetaCyc_HS09300_MONOMER or MetaCyc_HS09280_MONOMER or MetaCyc_HS09215_MONOMER or MetaCyc_HS09204_MONOMER or MetaCyc_HS09123_MONOMER or MetaCyc_HS08935_MONOMER or MetaCyc_HS08878_MONOMER or MetaCyc_HS08859_MONOMER or MetaCyc_HS08834_MONOMER or MetaCyc_HS08751_MONOMER or MetaCyc_HS08690_MONOMER or MetaCyc_HS08671_MONOMER or MetaCyc_HS08656_MONOMER or MetaCyc_HS14821_MONOMER or MetaCyc_HS08508_MONOMER or MetaCyc_HS08504_MONOMER or MetaCyc_HS08497_MONOMER or MetaCyc_HS08335_MONOMER or MetaCyc_HS08238_MONOMER or MetaCyc_HS08163_MONOMER or MetaCyc_HS08061_MONOMER or MetaCyc_HS08032_MONOMER or MetaCyc_HS07976_MONOMER or MetaCyc_HS07963_MONOMER or MetaCyc_HS07867_MONOMER or MetaCyc_HS07670_MONOMER or MetaCyc_HS07650_MONOMER or MetaCyc_HS07598_MONOMER or MetaCyc_HS07384_MONOMER or MetaCyc_HS07332_MONOMER or MetaCyc_HS14121_MONOMER or MetaCyc_HS07105_MONOMER or MetaCyc_HS06914_MONOMER or MetaCyc_HS06901_MONOMER or MetaCyc_HS13803_MONOMER or MetaCyc_HS06548_MONOMER or MetaCyc_HS06409_MONOMER or MetaCyc_HS06304_MONOMER or MetaCyc_HS06192_MONOMER or MetaCyc_HS05974_MONOMER or MetaCyc_HS05950_MONOMER or MetaCyc_HS05894_MONOMER or MetaCyc_HS13528_MONOMER or MetaCyc_HS05855_MONOMER or MetaCyc_HS05730_MONOMER or MetaCyc_HS05623_MONOMER or MetaCyc_HS05600_MONOMER or MetaCyc_HS05473_MONOMER or MetaCyc_HS05280_MONOMER or MetaCyc_HS13280_MONOMER or MetaCyc_HS05227_MONOMER or MetaCyc_HS05114_MONOMER or MetaCyc_HS05033_MONOMER or MetaCyc_HS04833_MONOMER or MetaCyc_HS04782_MONOMER or MetaCyc_HS04674_MONOMER or MetaCyc_HS04407_MONOMER or MetaCyc_HS04275_MONOMER or MetaCyc_HS04230_MONOMER or MetaCyc_HS04164_MONOMER or MetaCyc_HS03963_MONOMER or MetaCyc_HS03793_MONOMER or MetaCyc_HS03308_MONOMER or MetaCyc_HS03106_MONOMER or MetaCyc_HS02773_MONOMER or MetaCyc_HS02694_MONOMER or MetaCyc_HS02672_MONOMER or MetaCyc_HS02657_MONOMER or MetaCyc_HS02623_MONOMER or MetaCyc_HS02560_MONOMER or MetaCyc_HS02552_MONOMER or MetaCyc_HS02302_MONOMER or MetaCyc_HS02185_MONOMER or MetaCyc_HS02144_MONOMER or MetaCyc_HS02141_MONOMER or MetaCyc_HS01977_MONOMER or MetaCyc_HS01904_MONOMER or MetaCyc_HS01887_MONOMER or MetaCyc_HS01876_MONOMER or MetaCyc_HS01843_MONOMER or MetaCyc_HS01834_MONOMER or MetaCyc_HS01771_MONOMER or MetaCyc_HS01625_MONOMER or MetaCyc_HS01526_MONOMER or MetaCyc_HS01517_MONOMER or MetaCyc_HS01437_MONOMER or MetaCyc_HS01268_MONOMER or MetaCyc_HS01238_MONOMER or MetaCyc_HS01177_MONOMER or MetaCyc_HS01143_MONOMER or MetaCyc_HS01059_MONOMER or MetaCyc_HS01056_MONOMER or MetaCyc_HS01045_MONOMER or MetaCyc_HS01028_MONOMER or MetaCyc_HS01023_MONOMER or MetaCyc_HS00954_MONOMER or MetaCyc_HS00922_MONOMER or MetaCyc_HS00848_MONOMER or MetaCyc_HS00803_MONOMER or MetaCyc_HS00741_MONOMER or MetaCyc_HS00725_MONOMER or MetaCyc_HS00683_MONOMER or MetaCyc_HS00534_MONOMER or MetaCyc_HS00508_MONOMER or MetaCyc_HS00461_MONOMER or MetaCyc_HS00338_MONOMER or MetaCyc_HS00322_MONOMER or MetaCyc_HS11133_MONOMER or MetaCyc_HS09986_MONOMER or MetaCyc_HS07626_MONOMER or MetaCyc_HS07378_MONOMER or MetaCyc_HS04634_MONOMER or MetaCyc_HS04187_MONOMER or MetaCyc_HS09567_MONOMER or MetaCyc_HS03928_MONOMER or MetaCyc_HS15736_MONOMER or MetaCyc_HS15313_MONOMER or MetaCyc_HS04314_MONOMER or MetaCyc_HS07733_MONOMER or MetaCyc_HS03787_MONOMER or MetaCyc_HS08448_MONOMER or MetaCyc_HS06723_MONOMER or MetaCyc_HS08505_MONOMER or MetaCyc_HS16225_MONOMER or MetaCyc_HS17224_MONOMER or MetaCyc_HS07457_MONOMER or MetaCyc_HS15554_MONOMER or MetaCyc_HS09040_MONOMER or MetaCyc_HS10121_MONOMER or MetaCyc_HS07865_MONOMER or MetaCyc_HS08857_MONOMER or MetaCyc_HS05384_MONOMER or MetaCyc_HS17694_MONOMER or MetaCyc_HS10819_MONOMER or MetaCyc_HS11948_MONOMER or MetaCyc_HS11937_MONOMER or MetaCyc_HS11938_MONOMER or MetaCyc_HS06956_MONOMER or MetaCyc_HS01394_MONOMER or MetaCyc_HS09094_MONOMER or MetaCyc_HS14663_MONOMER or MetaCyc_HS14664_MONOMER or MetaCyc_HS17296_MONOMER or MetaCyc_HS17489_MONOMER or MetaCyc_HS06836_MONOMER or MetaCyc_HS03987_MONOMER or MetaCyc_HS01072_MONOMER or MetaCyc_HS00202_MONOMER or MetaCyc_HS01924_MONOMER or MetaCyc_HS01318_MONOMER or MetaCyc_HS13638_MONOMER or MetaCyc_HS15631_MONOMER or MetaCyc_HS15965_MONOMER or MetaCyc_HS16194_MONOMER or MetaCyc_HS16410_MONOMER or MetaCyc_HS11960_MONOMER or MetaCyc_HS03405_MONOMER or MetaCyc_HS01686_MONOMER or MetaCyc_HS00022_MONOMER or MetaCyc_HS11974_MONOMER or MetaCyc_HS06895_MONOMER or MetaCyc_HS07972_MONOMER or MetaCyc_HS11295_MONOMER or MetaCyc_HS11332_MONOMER or MetaCyc_HS14669_MONOMER or MetaCyc_HS17214_MONOMER or MetaCyc_HS16411_MONOMER or MetaCyc_HS04618_MONOMER or MetaCyc_HS07721_MONOMER or MetaCyc_HS05754_MONOMER or MetaCyc_HS09885_MONOMER or MetaCyc_HS01994_MONOMER or MetaCyc_HS06849_MONOMER or MetaCyc_HS03709_MONOMER or MetaCyc_HS11453_MONOMER or MetaCyc_HS10876_MONOMER or MetaCyc_HS11913_MONOMER or MetaCyc_HS02251_MONOMER or MetaCyc_HS05346_MONOMER or MetaCyc_HS05417_MONOMER or MetaCyc_HS05035_MONOMER or MetaCyc_HS09408_MONOMER or MetaCyc_HS00043_MONOMER or MetaCyc_HS00456_MONOMER or MetaCyc_HS00853_MONOMER or MetaCyc_HS04294_MONOMER or MetaCyc_HS03510_MONOMER or MetaCyc_HS08969_MONOMER or MetaCyc_HS08880_MONOMER or MetaCyc_HS03940_MONOMER or MetaCyc_HS10253_MONOMER or MetaCyc_HS01042_MONOMER or MetaCyc_HS04086_MONOMER or MetaCyc_HS02350_MONOMER or MetaCyc_HS17691_MONOMER or MetaCyc_HS13801_MONOMER or MetaCyc_HS01581_MONOMER or MetaCyc_HS02194_MONOMER or MetaCyc_HS13179_MONOMER or MetaCyc_HS02228_MONOMER or MetaCyc_HS02682_MONOMER or MetaCyc_HS05438_MONOMER or MetaCyc_HS11340_MONOMER or MetaCyc_HS08422_MONOMER or MetaCyc_HS01010_MONOMER or MetaCyc_HS14898_MONOMER or MetaCyc_HS06787_MONOMER or MetaCyc_HS06908_MONOMER or MetaCyc_HS17279_MONOMER or MetaCyc_HS02397_MONOMER or MetaCyc_HS06111_MONOMER or MetaCyc_HS17444_MONOMER or MetaCyc_HS06639_MONOMER or MetaCyc_HS05999_MONOMER or MetaCyc_HS06021_MONOMER or MetaCyc_HS06631_MONOMER or MetaCyc_HS07604_MONOMER or MetaCyc_HS00044_MONOMER or MetaCyc_HS02575_MONOMER or MetaCyc_HS10553_MONOMER or MetaCyc_HS04461_MONOMER or MetaCyc_HS02941_MONOMER or MetaCyc_HS06139_MONOMER or MetaCyc_HS06287_MONOMER or MetaCyc_HS09371_MONOMER or MetaCyc_HS03613_MONOMER or MetaCyc_HS01082_MONOMER or MetaCyc_HS06366_MONOMER or MetaCyc_HS06538_MONOMER or MetaCyc_HS06554_MONOMER or MetaCyc_HS03815_MONOMER or MetaCyc_HS03929_MONOMER or MetaCyc_HS03924_MONOMER or MetaCyc_HS00348_MONOMER or MetaCyc_HS04537_MONOMER or MetaCyc_HS04163_MONOMER or MetaCyc_HS07808_MONOMER or MetaCyc_HS10737_MONOMER or MetaCyc_HS00913_MONOMER or MetaCyc_HS09691_MONOMER or MetaCyc_HS09869_MONOMER or MetaCyc_HS06391_MONOMER or MetaCyc_HS05062_MONOMER or MetaCyc_HS03185_MONOMER or MetaCyc_HS01224_MONOMER or MetaCyc_HS00847_MONOMER or MetaCyc_HS00498_MONOMER or MetaCyc_G66_32136_MONOMER or MetaCyc_HS07962_MONOMER
   KEGG R00162

916. Phosphoprotein phosphohydrolase, EC 3.1.3.16
   H2O + a phosphoprotein ⇌ protein polypeptide chain + phosphate  (intracellular)
   Genes: MetaCyc_ENSG00000115685_MONOMER or MetaCyc_ENSG00000119938_MONOMER or MetaCyc_ENSG00000128949_MONOMER or MetaCyc_ENSG00000163605_MONOMER or MetaCyc_G66_31222_MONOMER or MetaCyc_G66_32777_MONOMER or MetaCyc_G66_33658_MONOMER or MetaCyc_HS10404_MONOMER or MetaCyc_HS08771_MONOMER or MetaCyc_HS03319_MONOMER or MetaCyc_HS03569_MONOMER or MetaCyc_HS16790_MONOMER or MetaCyc_HS11321_MONOMER or MetaCyc_HS02343_MONOMER or MetaCyc_HS06617_MONOMER or MetaCyc_HS16522_MONOMER or MetaCyc_HS10897_MONOMER or MetaCyc_HS10889_MONOMER or MetaCyc_HS10577_MONOMER or MetaCyc_HS09065_MONOMER or MetaCyc_HS09007_MONOMER or MetaCyc_HS08887_MONOMER or MetaCyc_HS08444_MONOMER or MetaCyc_HS08321_MONOMER or MetaCyc_HS08047_MONOMER or MetaCyc_HS07180_MONOMER or MetaCyc_HS06812_MONOMER or MetaCyc_HS03604_MONOMER or MetaCyc_HS03369_MONOMER or MetaCyc_HS01467_MONOMER or MetaCyc_HS01406_MONOMER or MetaCyc_HS01395_MONOMER or MetaCyc_HS01322_MONOMER or MetaCyc_HS00738_MONOMER or MetaCyc_HS00546_MONOMER or MetaCyc_HS13895_MONOMER or MetaCyc_HS11925_MONOMER or MetaCyc_HS16195_MONOMER or MetaCyc_HS11478_MONOMER or MetaCyc_HS06311_MONOMER or MetaCyc_HS11929_MONOMER or MetaCyc_HS11972_MONOMER or MetaCyc_HS13117_MONOMER or MetaCyc_HS05617_MONOMER or MetaCyc_HS16589_MONOMER or MetaCyc_HS05453_MONOMER or MetaCyc_HS04776_MONOMER or MetaCyc_HS01541_MONOMER or MetaCyc_HS07713_MONOMER or MetaCyc_HS09503_MONOMER or MetaCyc_HS01959_MONOMER or MetaCyc_HS05694_MONOMER or MetaCyc_HS07632_MONOMER or MetaCyc_HS00320_MONOMER or MetaCyc_HS11226_MONOMER or MetaCyc_HS10191_MONOMER or MetaCyc_HS03174_MONOMER or MetaCyc_HS08583_MONOMER or MetaCyc_HS07646_MONOMER or MetaCyc_HS02125_MONOMER or MetaCyc_HS02104_MONOMER or MetaCyc_HS06607_MONOMER or MetaCyc_HS03392_MONOMER or MetaCyc_HS10534_MONOMER or MetaCyc_HS00009_MONOMER or MetaCyc_HS06468_MONOMER or MetaCyc_HS01326_MONOMER or MetaCyc_HS03023_MONOMER or MetaCyc_HS16774_MONOMER or MetaCyc_HS17246_MONOMER or MetaCyc_HS17336_MONOMER or MetaCyc_HS04296_MONOMER or MetaCyc_HS05793_MONOMER or MetaCyc_HS02605_MONOMER or MetaCyc_HS04443_MONOMER or MetaCyc_HS04450_MONOMER or MetaCyc_HS04371_MONOMER or MetaCyc_ENSG00000105568_MONOMER or MetaCyc_HS03696_MONOMER or MetaCyc_HS06568_MONOMER or MetaCyc_HS08904_MONOMER or MetaCyc_HS17191_MONOMER or MetaCyc_HS08103_MONOMER or MetaCyc_HS09006_MONOMER or MetaCyc_HS08264_MONOMER or MetaCyc_HS06439_MONOMER or MetaCyc_HS03855_MONOMER or MetaCyc_HS07066_MONOMER or MetaCyc_HS01399_MONOMER
   KEGG R00164

917. MNXR61880_i, EC 2.3.2.8
   protein polypeptide chain + Arg-tRNA(Arg) ⇌ tRNA(Arg) + a [protein]-L-arginine  (intracellular)
   Genes: MetaCyc_HS03017_MONOMER

918. MNXR61644_i, EC 3.1.2.22
   H2O + a palmitoylated protein ⇌ palmitate + protein polypeptide chain  (intracellular)
   Genes: MetaCyc_HS09763_MONOMER or MetaCyc_HS05505_MONOMER

919. MNXR61807_i, EC 3.4.24.-, 3.4.24.55, 3.4.24.76, 3.4.24.77
   H2O + protein polypeptide chain ⇌ a peptide  (intracellular)
   Genes: MetaCyc_G66_33945_MONOMER or MetaCyc_HS06963_MONOMER or MetaCyc_HS11406_MONOMER

920. MNXR61795_i, EC 3.4.22.52, 3.4.22.53
   a peptide ⇌ 2 a peptide  (intracellular)
   Genes: MetaCyc_HS00359_MONOMER or MetaCyc_G66_31418_MONOMER or MetaCyc_HS08758_MONOMER

921. MNXR62214_i, EC 3.4.21.69
   a peptide ⇌ a factor VIIIa  (intracellular)
   Genes: MetaCyc_HS03931_MONOMER

922. MNXR61805_i, EC 3.4.24.3, 3.4.24.7
   a peptide ⇌ a collagen  (intracellular)
   Genes: MetaCyc_G66_33949_MONOMER or MetaCyc_ENSG00000137745_MONOMER

923. MNXR61787_i, EC 3.4.21.9
   H2O + trypsinogen ⇌ trypsin + a peptide  (intracellular)
   Genes: MetaCyc_HS07996_MONOMER

924. MNXR61806_i, EC 3.4.24.32, 3.5.1.28
   H2O + peptidoglycan ⇌ N-acetylmuramate + a peptide  (intracellular)
   Genes: MetaCyc_HS08567_MONOMER

925. MNXR61783_i, EC 3.4.21.83, 3.4.24.16, 3.4.24.70
   oligopeptide ⇌ a peptide  (intracellular)
   Genes: MetaCyc_HS04642_MONOMER or MetaCyc_G66_33945_MONOMER or MetaCyc_HS06963_MONOMER or MetaCyc_HS11406_MONOMER

926. MNXR61753_i, EC 3.4.14.10, 3.4.14.9
   H2O + polypeptide ⇌ a peptide + tripeptide  (intracellular)
   Genes: MetaCyc_HS09379_MONOMER or MetaCyc_HS05928_MONOMER

927. MNXR61796_i, EC 3.4.22.54, 3.4.22.55, 3.4.22.56, 3.4.22.57, 3.4.22.58, 3.4.22.59, 3.4.22.60, 3.4.22.61, 3.4.22.62, 3.4.22.63, 3.4.22.64, 3.4.22.65
   a peptide ⇌ a peptide  (intracellular)
   Genes: MetaCyc_HS09288_MONOMER or MetaCyc_ENSG00000152034_MONOMER or MetaCyc_HS06561_MONOMER or MetaCyc_HS02869_MONOMER or MetaCyc_HS06389_MONOMER or MetaCyc_HS05705_MONOMER or MetaCyc_HS00093_MONOMER or MetaCyc_HS06388_MONOMER or MetaCyc_HS01773_MONOMER or MetaCyc_HS09058_MONOMER or MetaCyc_HS00790_MONOMER

928. MNXR61772_i, EC 3.4.21.120
   MONOMER-13622 ⇌ MONOMER-13623 + a peptide  (intracellular)
   Genes: MetaCyc_HS01496_MONOMER

929. MNXR61767_i, EC 3.4.19.3, 3.4.19.6
   H2O + a 5-oxoprolyl-peptide ⇌ a peptide + 5-oxo-L-prolinate  (intracellular)
   Genes: MetaCyc_HS01075_MONOMER or MetaCyc_HS05394_MONOMER

930. MNXR62444_i, EC 3.4.24.79
   a peptide ⇌ an insulin-like growth factor-binding protein 4  (intracellular)
   Genes: MetaCyc_G66_33940_MONOMER or MetaCyc_ENSG00000119398_MONOMER

931. MNXR61803_i, EC 3.4.24.14
   a procollagen ⇌ a cleaved procollagen + a peptide  (intracellular)
   Genes: MetaCyc_HS01558_MONOMER

932. MNXR61780_i, EC 3.4.21.69
   a peptide ⇌ a factor Va  (intracellular)
   Genes: MetaCyc_HS03931_MONOMER

933. MNXR61781_i, EC 3.4.21.7
   a peptide ⇌ a fibrin  (intracellular)
   Genes: MetaCyc_HS04553_MONOMER

934. MNXR19890_i, EC 3.4.21.5
   a fibrin + a fibrinopeptide B + a fibrinopeptide A ⇌ a fibrinogen  (intracellular)
   Genes: MetaCyc_HS11470_MONOMER

935. MNXR61752_i, EC 3.4.14.1
   dipeptide ⇌ a peptide  (intracellular)
   Genes: MetaCyc_ENSG00000130226_MONOMER or MetaCyc_HS03265_MONOMER

936. MNXR61808_i, EC 3.4.24.56
   polypeptide ⇌ a peptide  (intracellular)
   Genes: MetaCyc_HS04345_MONOMER

937. MNXR61809_i, EC 3.4.24.57
   H2O + a O-sialoglycoprotein ⇌ a peptide  (intracellular)
   Genes: MetaCyc_HS05216_MONOMER or MetaCyc_HS01757_MONOMER

938. MNXR62448_i, EC 3.4.24.80
   a collagenase ⇌ a procollagenase + a peptide  (intracellular)
   Genes: MetaCyc_ENSG00000157227_MONOMER

939. MNXR61756_i, EC 3.4.14.2, 3.4.14.4, 3.4.15.1, 3.4.15.4, 3.4.15.5
   H2O + oligopeptide ⇌ a peptide + dipeptide  (intracellular)
   Genes: MetaCyc_ENSG00000130234_MONOMER or MetaCyc_HS08412_MONOMER or MetaCyc_HS10803_MONOMER or MetaCyc_HS11115_MONOMER

940. MNXR61757_i, EC 3.4.14.5
   H2O + polypeptide ⇌ a peptide + dipeptide  (intracellular)
   Genes: MetaCyc_ENSG00000175497_MONOMER or MetaCyc_HS06888_MONOMER or MetaCyc_HS01144_MONOMER or MetaCyc_HS09964_MONOMER

941. MNXR61750_i, EC 3.4.13.19
   dipeptide ⇌ 2 an L-amino acid  (intracellular)
   Genes: MetaCyc_HS09532_MONOMER or MetaCyc_HS06799_MONOMER or MetaCyc_HS10761_MONOMER or MetaCyc_HS00367_MONOMER

942. MNXR61749_i, EC 3.4.13.17, 3.4.13.18, 3.4.13.4, 3.4.13.5
   H2O + dipeptide ⇌ an L-amino acid  (intracellular)
   Genes: MetaCyc_HS01144_MONOMER or MetaCyc_HS05755_MONOMER

943. MNXR61761_i, EC 3.4.17.12
   H2O + protein polypeptide chain ⇌ an L-amino acid + protein polypeptide chain  (intracellular)
   Genes: MetaCyc_HS06047_MONOMER

944. L-Amino-acid:oxygen oxidoreductase (deaminating), EC 1.4.3.1, 1.4.3.11, 1.4.3.2, 1.4.3.3, 1.4.3.7
   H2O + an L-amino acid + dioxygen ⇌ NH4(+) + hydrogen peroxide + a 2-oxocarboxylate  (intracellular)
   Genes: MetaCyc_HS02660_MONOMER
   KEGG R01259, R06124

945. D-Amino-acid:oxygen oxidoreductase (deaminating), EC 1.4.3.2, 1.4.3.3
   H2O + dioxygen + a D-amino acid ⇌ NH4(+) + hydrogen peroxide + a 2-oxocarboxylate  (intracellular)
   Genes: MetaCyc_HS03351_MONOMER
   KEGG R01340

946. (S)-2-Hydroxy-acid:oxygen 2-oxidoreductase, EC 1.1.3.15
   hydrogen peroxide + a 2-oxocarboxylate ⇌ a (2S)-2-hydroxycarboxylate + dioxygen  (intracellular)
   Genes: MetaCyc_HS02241_MONOMER or MetaCyc_HS04066_MONOMER
   KEGG R01341

947. MNXR62195_i, EC 4.1.1.90
   CO(2) + peptidyl-glutamate + dioxygen + vitamin K ⇌ a [protein] 4-carboxy-L-glutamate + H2O + 2,3-epoxyphylloquinone  (intracellular)
   Genes: MetaCyc_HS03897_MONOMER

948. MNXR21159_i, EC 1.14.13.30
   H2O + NADP(+) + 13'-hydroxy-α-tocopherol ⇌ H(+) + (+)-alpha-tocopherol + dioxygen + NADPH  (intracellular)
   Genes: MetaCyc_HS02675_MONOMER

949. MNXR37809_i, EC 1.13.11.11, 1.13.11.52
   2 H(+) + dioxygen + L-tryptophan zwitterion ⇌ N-formylkynurenine  (intracellular)
   Genes: MetaCyc_HS05502_MONOMER or MetaCyc_HS07771_MONOMER

950. MNXR4017_i, EC 1.14.99.9
   H2O + 17alpha-hydroxyprogesterone + NADP(+) ⇌ H(+) + progesterone + dioxygen + NADPH  (intracellular)
   Genes: MetaCyc_HS07560_MONOMER

951. MNXR56303_i
   H2O + 4α-carboxy-4β-methyl-5α-cholesta-8,24-dien-3β-ol + NADP(+) ⇌ dioxygen + NADPH + 4α-formyl-4β-methyl-5α-cholesta-8,24-dien-3β-ol  (intracellular)
   Genes: MetaCyc_HS00650_MONOMER

952. MNXR5980_i
   2 H2O + NADP(+) + 4α-formyl-4β-methyl-5α-cholesta-8,24-dien-3β-ol ⇌ H(+) + dioxygen + NADPH + 4α-hydroxymethyl-4β-methyl-5α-cholesta-8,24-dien-3β-ol  (intracellular)
   Genes: MetaCyc_HS00650_MONOMER

953. MNXR20456_i, EC 1.5.99.-
   2 H(+) + 2 H2O + 2 1-pyrroline-3-hydroxy-5-carboxylate ⇌ dioxygen + 2 trans-4-hydroxy-L-proline zwitterion  (intracellular)

954. MNXR62849_i, EC 1.14.13.-
   H2O + 7-ketocholesterol + NADP(+) ⇌ H(+) + dioxygen + NADPH + cholesta-5,7-dien-3beta-ol  (intracellular)
   Genes: MetaCyc_HS09659_MONOMER or MetaCyc_HS05140_MONOMER

955. MNXR24036_i
   pre-vitamin D3 ⇌ UV light + cholesta-5,7-dien-3beta-ol  (intracellular)

956. taurochenodeoxycholate,NADPH:oxygen oxidoreductase(6alpha-hydroxylating), EC 1.14.13.97
   H2O + taurohyocholate + NADP(+) ⇌ H(+) + taurochenodeoxycholate + dioxygen + NADPH  (intracellular)
   Genes: MetaCyc_HS08544_MONOMER
   KEGG R07205

957. RXN66-510
   (4Z,7Z,10Z,13Z,16Z,19Z)-docosahexaenoate + dioxygen ⇌ 17S-H(p)docosahexaenoate: C22H31O4  (intracellular)
   Genes: MetaCyc_HS08621_MONOMER

958. RXN66-511
   17S-H(p)docosahexaenoate: C22H31O4 + H2O ⇌ 7S-Hydroperoxy,17S-H-docosahexaenoate: C22H31O5 + 2 H(+)  (intracellular)
   Genes: MetaCyc_HS00336_MONOMER

959. RXN66-514
   7S-Hydroperoxy,17S-H-docosahexaenoate: C22H31O5 ⇌ 7(8)-epoxy-17S-H-docosahexaenoate: C22H29O4 + H2O  (intracellular)

960. RXN66-515
   7(8)-epoxy-17S-H-docosahexaenoate: C22H29O4 + H2O + H(+) ⇌ resolvin D1: C22H32O5  (intracellular)

961. RXN66-516
   7(8)-epoxy-17S-H-docosahexaenoate: C22H29O4 + H2O + H(+) ⇌ resolvin D2: C22H32O5  (intracellular)

962. RXN66-512
   17S-H(p)docosahexaenoate: C22H31O4 + H2O ⇌ 4S-Hydroperoxy,17S-H-docosahexaenoate: C22H31O5 + 2 H(+)  (intracellular)
   Genes: MetaCyc_HS00336_MONOMER

963. RXN66-513
   4S-Hydroperoxy,17S-H-docosahexaenoate: C22H31O5 ⇌ 4(5)-epoxy-17S-H-docosahexaenoate: C22H29O4 + H2O  (intracellular)

964. RXN66-518
   4(5)-epoxy-17S-H-docosahexaenoate: C22H29O4 + H2O + H(+) ⇌ resolvin D3: C22H32O5  (intracellular)

965. RXN66-519
   4(5)-epoxy-17S-H-docosahexaenoate: C22H29O4 + H2O + H(+) ⇌ resolvin D4: C22H32O5  (intracellular)

966. quinine, NADPH2:oxygen oxidoreductase, EC 1.14.13.67
   H2O + 3-hydroxyquininium + NADP(+) ⇌ H(+) + quinine + dioxygen + NADPH  (intracellular)
   Genes: MetaCyc_HS08544_MONOMER
   KEGG R05727

967. MNXR37808_i, EC 1.13.11.52
   N-formylkynurenine ⇌ D-tryptophan zwitterion + dioxygen  (intracellular)
   Genes: MetaCyc_HS05502_MONOMER

968. MNXR62783_i, EC 1.3.99.-
   2 H2O + dioxygen + pseudooxynicotine ⇌ hydrogen peroxide + methylammonium + 4-oxo-4-(pyridin-3-yl)butanoate  (intracellular)

969. MNXR64115_i
   4-oxo-4-(pyridin-3-yl)butanoate ⇌ 4-oxo-4-(3-pyridyl)-butanamide  (intracellular)

970. MNXR24627_i
   norcotinine ⇌ 4-oxo-4-(3-pyridyl)-butanamide  (intracellular)